L_helveticus_CNRZ32 (BioSystemsUM/lab_models): Pyruvate metabolism
Organism: an organism or community that the file does not name
5 reactions and 5 genes.
The model file names no subsystems; reactions are grouped by the subsystem or pathway that their identifiers have in BiGG, VMH, KEGG or MetaCyc, so a group may be only a fragment of its pathway.

- Acetate + ATP <=> Acetyl phosphate + ADP in the cytoplasm. Acetate kinase (EC 2.7.2.1, 2.7.2.15), encoded by LHE_RS14255 or LHE_RS15725.
- Acetyl-CoA + Phosphate <=> Acetyl phosphate + CoA in the cytoplasm. Phosphotransacetylase (EC 2.3.1.8), encoded by pta [LHE_RS15565].
- H+ + NADH + Pyruvate <=> D-Lactate + NAD+ in the cytoplasm. D-lactate dehydrogenase (EC 1.1.1.28), encoded by LHE_RS11740.
- Ethanol + NAD+ <=> Acetaldehyde + H+ + NADH in the cytoplasm. Alcohol dehydrogenase (ethanol) (EC 1.1.1.1, 1.1.1.71), encoded by adhE [LHE_RS14225].
- Acetaldehyde + CoA + NAD+ <=> Acetyl-CoA + H+ + NADH in the cytoplasm. Acetaldehyde dehydrogenase (acetylating) (EC 1.2.1.10), encoded by adhE [LHE_RS14225].